Biosynthesis of secondary metabolites - Chromohalobacter canadensis (part 3 of 3)
KEGG pathway ccag01110
Organism: Chromohalobacter canadensis (Prokaryotes > Bacteria > other Gammaproteobacteria > Chromohalobacter)
Genes are placed on KEGG's reference pathway by orthology. The organism may not use every step.
Only part of this genome's gene assignments is listed here.

Further reactions:
- Phosphatidylethanolamine <=> Phosphatidyl-N-methylethanolamine. S-Adenosyl-L-methionine + Phosphatidylethanolamine <=> S-Adenosyl-L-homocysteine + Phosphatidyl-N-methylethanolamine (R02056, EC 2.1.1.17). Catalysed by phosphatidylethanolamine/phosphatidyl-N-methylethanolamine N-methyltransferase: SR908_04995.
- Phosphatidyl-N-methylethanolamine <=> Phosphatidyl-N-dimethylethanolamine. S-Adenosyl-L-methionine + Phosphatidyl-N-methylethanolamine <=> S-Adenosyl-L-homocysteine + Phosphatidyl-N-dimethylethanolamine (R03424, EC 2.1.1.71). Catalysed by phosphatidylethanolamine/phosphatidyl-N-methylethanolamine N-methyltransferase: SR908_04995.
- Phosphatidyl-N-dimethylethanolamine <=> Phosphatidylcholine. S-Adenosyl-L-methionine + Phosphatidyl-N-dimethylethanolamine <=> S-Adenosyl-L-homocysteine + Phosphatidylcholine (R01320, EC 2.1.1.71). Catalysed by phosphatidylethanolamine/phosphatidyl-N-methylethanolamine N-methyltransferase: SR908_04995.
- ADP <=> ATP. ATP + NDP <=> ADP + Nucleoside triphosphate (R00331, EC 2.7.4.6). Catalysed by nucleoside-diphosphate kinase: ndk (SR908_05240).
- L-Glutamate 5-semialdehyde <=> L-Glutamyl 5-phosphate. L-Glutamate 5-semialdehyde + Orthophosphate + NADP+ <=> L-Glutamyl 5-phosphate + NADPH + H+ (R03313, EC 1.2.1.41). Catalysed by glutamate-5-semialdehyde dehydrogenase: SR908_15080.
- N-Acetyl-L-glutamate 5-semialdehyde <=> N-Acetyl-L-glutamate 5-phosphate. N-Acetyl-L-glutamate 5-semialdehyde + Orthophosphate + NADP+ <=> N-Acetyl-L-glutamate 5-phosphate + NADPH + H+ (R03443, EC 1.2.1.38). Catalysed by N-acetyl-gamma-glutamyl-phosphate reductase: argC (SR908_04325).
- S-Adenosylmethioninamine + Putrescine <=> Spermidine. S-Adenosylmethioninamine + Putrescine <=> 5'-Methylthioadenosine + Spermidine (R01920, EC 2.5.1.16). Catalysed by spermidine synthase: speE (SR908_07385).
- sn-Glycerol 3-phosphate <=> Glycerone phosphate. sn-Glycerol 3-phosphate + NAD+ <=> Glycerone phosphate + NADH + H+ (R00842, EC 1.1.1.94). Catalysed by glycerol-3-phosphate dehydrogenase (NAD(P)+): SR908_03140.
- sn-Glycerol 3-phosphate <=> Glycerone phosphate. sn-Glycerol 3-phosphate + NADP+ <=> Glycerone phosphate + NADPH + H+ (R00844, EC 1.1.1.94). Catalysed by glycerol-3-phosphate dehydrogenase (NAD(P)+): SR908_03140.
- sn-Glycerol 3-phosphate <=> Glycerone phosphate. sn-Glycerol 3-phosphate + FAD <=> Glycerone phosphate + FADH2 (R00848, EC 1.1.5.3). Catalysed by glycerol-3-phosphate dehydrogenase: glpD (SR908_00890), glpD (SR908_01435), SR908_06340.
- sn-Glycerol 3-phosphate <=> 1-Acyl-sn-glycerol 3-phosphate. sn-Glycerol 3-phosphate + Acyl-CoA <=> 1-Acyl-sn-glycerol 3-phosphate + CoA (R00851, EC 2.3.1.15). Catalysed by glycerol-3-phosphate O-acyltransferase: plsB (SR908_11765).
- sn-Glycerol 3-phosphate <=> 1-Acyl-sn-glycerol 3-phosphate. Acyl phosphate + sn-Glycerol 3-phosphate <=> 1-Acyl-sn-glycerol 3-phosphate + Orthophosphate (R12241, EC 2.3.1.275). Catalysed by acyl phosphate:glycerol-3-phosphate acyltransferase: SR908_12355.
- D-Ribulose 5-phosphate <=> D-Xylulose 5-phosphate (R01529, EC 5.1.3.1). Catalysed by ribulose-phosphate 3-epimerase: rpe (SR908_02410).
- 2-Polyprenyl-6-methoxyphenol <=> 2-Polyprenyl-6-methoxy-1,4-benzoquinone. 2-Polyprenyl-6-methoxyphenol + Oxygen <=> 2-Polyprenyl-6-methoxy-1,4-benzoquinone + H2O (R08773, EC 1.14.13.-). Catalysed by 2-octaprenyl-6-methoxyphenol hydroxylase: ubiH.
- 2-Polyprenyl-6-methoxy-1,4-benzoquinone <=> 2-Polyprenyl-3-methyl-6-methoxy-1,4-benzoquinone. 2-Polyprenyl-6-methoxy-1,4-benzoquinone + S-Adenosyl-L-methionine <=> 2-Polyprenyl-3-methyl-6-methoxy-1,4-benzoquinone + S-Adenosyl-L-homocysteine (R08774). Catalysed by demethylmenaquinone methyltransferase / 2-methoxy-6-polyprenyl-1,4-benzoquinol methylase: ubiE.
- 2-Polyprenyl-3-methyl-6-methoxy-1,4-benzoquinone <=> 2-Polyprenyl-3-methyl-5-hydroxy-6-methoxy-1,4-benzoquinone. 2-Polyprenyl-3-methyl-6-methoxy-1,4-benzoquinone + Reduced acceptor + Oxygen <=> 2-Polyprenyl-3-methyl-5-hydroxy-6-methoxy-1,4-benzoquinone + Acceptor + H2O (R08775, EC 1.14.13.-). Catalysed by 3-demethoxyubiquinol 3-hydroxylase: coq7.
- D-Fructose 6-phosphate <=> D-Fructose 1,6-bisphosphate. ATP + D-Fructose 6-phosphate <=> ADP + D-Fructose 1,6-bisphosphate (R00756, EC 2.7.1.11). Catalysed by ATP-dependent phosphofructokinase / diphosphate-dependent phosphofructokinase: SR908_15045.
- D-Fructose 1,6-bisphosphate <=> Glycerone phosphate + D-Glyceraldehyde 3-phosphate (R01068, EC 4.1.2.13). Catalysed by fructose-bisphosphate aldolase, class II: fba (SR908_06470); fructose-bisphosphate aldolase, class I: SR908_06335, SR908_06445.
- D-Glyceraldehyde 3-phosphate <=> Glycerone phosphate (R01015, EC 5.3.1.1). Catalysed by triosephosphate isomerase (TIM): SR908_06400, tpiA (SR908_09045).
- D-Glyceraldehyde 3-phosphate <=> 3-Phospho-D-glyceroyl phosphate. D-Glyceraldehyde 3-phosphate + Orthophosphate + NAD+ <=> 3-Phospho-D-glyceroyl phosphate + NADH + H+ (R01061, EC 1.2.1.12). Catalysed by glyceraldehyde 3-phosphate dehydrogenase (phosphorylating): gap (SR908_12180), SR908_15210.
- D-Glyceraldehyde 3-phosphate + D-Fructose 6-phosphate <=> D-Erythrose 4-phosphate + D-Xylulose 5-phosphate. D-Fructose 6-phosphate + D-Glyceraldehyde 3-phosphate <=> D-Erythrose 4-phosphate + D-Xylulose 5-phosphate (R01067, EC 2.2.1.1). Catalysed by transketolase: tkt (SR908_06365), tkt (SR908_06525).
- D-Glyceraldehyde 3-phosphate + Sedoheptulose 7-phosphate <=> D-Xylulose 5-phosphate + D-Ribose 5-phosphate. Sedoheptulose 7-phosphate + D-Glyceraldehyde 3-phosphate <=> D-Ribose 5-phosphate + D-Xylulose 5-phosphate (R01641, EC 2.2.1.1). Catalysed by transketolase: tkt.
- D-Ribose 5-phosphate <=> 5-Phospho-alpha-D-ribose 1-diphosphate. ATP + D-Ribose 5-phosphate <=> AMP + 5-Phospho-alpha-D-ribose 1-diphosphate (R01049, EC 2.7.6.1). Catalysed by ribose-phosphate pyrophosphokinase: SR908_14995.
- D-Ribose 5-phosphate <=> D-Ribulose 5-phosphate (R01056, EC 5.3.1.6). Catalysed by ribose 5-phosphate isomerase A: rpiA (SR908_08595); ribose 5-phosphate isomerase B: rpiB (SR908_06390), SR908_06505.
- D-Glyceraldehyde 3-phosphate + Sedoheptulose 7-phosphate <=> D-Erythrose 4-phosphate + D-Fructose 6-phosphate. Sedoheptulose 7-phosphate + D-Glyceraldehyde 3-phosphate <=> D-Erythrose 4-phosphate + D-Fructose 6-phosphate (R08575, EC 2.2.1.2). Catalysed by transaldolase: tal (SR908_06520), tal (SR908_10745).
- D-Fructose 6-phosphate <=> D-Fructose 1,6-bisphosphate. Diphosphate + D-Fructose 6-phosphate <=> Orthophosphate + D-Fructose 1,6-bisphosphate (R00764, EC 2.7.1.90). Catalysed by ATP-dependent phosphofructokinase / diphosphate-dependent phosphofructokinase: SR908_15045.
- 2-Oxoadipate <=> Glutaryl-CoA. 2-Oxoadipate + CoA + NAD+ <=> Glutaryl-CoA + CO2 + NADH + H+ (R01933, EC 1.2.1.-). Catalysed by dihydrolipoyl dehydrogenase: lpdA; 2-oxoglutarate dehydrogenase E2 component (dihydrolipoamide succinyltransferase): odhB.
- Indole <=> L-Tryptophan. L-Serine + Indole <=> L-Tryptophan + H2O (R00674, EC 4.2.1.20). Catalysed by tryptophan synthase alpha chain: trpA; tryptophan synthase beta chain: trpB.
- S-Adenosyl-L-methionine <=> S-Adenosylmethioninamine. S-Adenosyl-L-methionine + H+ <=> S-Adenosylmethioninamine + CO2 (R00178, EC 4.1.1.50). Catalysed by S-adenosylmethionine decarboxylase: speD (SR908_12060).
- L-Arginine <=> Agmatine. L-Arginine <=> Agmatine + CO2 (R00566, EC 4.1.1.19). Catalysed by arginine decarboxylase: speA (SR908_10260).
- Agmatine <=> N-Carbamoylputrescine. Agmatine + H2O <=> N-Carbamoylputrescine + Ammonia (R01416, EC 3.5.3.12). Catalysed by agmatine deiminase: aguA (SR908_13530), SR908_15275.
- Prephenate <=> 3-(4-Hydroxyphenyl)pyruvate. Prephenate + NAD+ <=> 3-(4-Hydroxyphenyl)pyruvate + CO2 + NADH + H+ (R01728, EC 1.3.1.12). Catalysed by cyclohexadieny/prephenate dehydrogenase / 3-phosphoshikimate 1-carboxyvinyltransferase: SR908_01730.
- Isocitrate <=> Oxalosuccinate. Isocitrate + NADP+ <=> Oxalosuccinate + NADPH + H+ (R01899, EC 1.1.1.42). Catalysed by isocitrate dehydrogenase: SR908_10130.
- Oxalosuccinate <=> 2-Oxoglutarate. Oxalosuccinate <=> 2-Oxoglutarate + CO2 (R00268, EC 1.1.1.42). Catalysed by isocitrate dehydrogenase: SR908_10130.
- (S)-Malate <=> Oxaloacetate. (S)-Malate + Quinone <=> Oxaloacetate + Hydroquinone (R00361, EC 1.1.5.4). Catalysed by malate dehydrogenase (quinone): mqo (SR908_03550).
- (S)-Malate <=> Fumarate. (S)-Malate <=> Fumarate + H2O (R01082, EC 4.2.1.2). Catalysed by fumarate hydratase, class I: SR908_00055; fumarate hydratase, class II: SR908_01445.
- D-Glucose 1-phosphate <=> alpha-D-Glucose 6-phosphate (R00959, EC 5.4.2.2). Catalysed by phosphoglucomutase: SR908_15865; phosphomannomutase / phosphoglucomutase: SR908_05880.
- alpha-D-Glucose 6-phosphate <=> beta-D-Glucose 6-phosphate (R02739, EC 5.1.3.15, 5.3.1.9). Catalysed by glucose-6-phosphate 1-epimerase: SR908_12165; glucose-6-phosphate isomerase: pgi (SR908_03400), pgi (SR908_12155).
- beta-D-Glucose 6-phosphate <=> D-Glucono-1,5-lactone 6-phosphate. beta-D-Glucose 6-phosphate + NADP+ <=> D-Glucono-1,5-lactone 6-phosphate + NADPH + H+ (R02736, EC 1.1.1.363, 1.1.1.49). Catalysed by glucose-6-phosphate 1-dehydrogenase: zwf (SR908_04630).
- D-Glucono-1,5-lactone 6-phosphate <=> 6-Phospho-D-gluconate. D-Glucono-1,5-lactone 6-phosphate + H2O <=> 6-Phospho-D-gluconate (R02035, EC 3.1.1.31). Catalysed by 6-phosphogluconolactonase: pgl (SR908_04625).
- 6-Phospho-D-gluconate <=> D-Ribulose 5-phosphate. 6-Phospho-D-gluconate + NADP+ <=> D-Ribulose 5-phosphate + CO2 + NADPH + H+ (R01528, EC 1.1.1.44). Catalysed by 6-phosphogluconate dehydrogenase: gnd (SR908_10810).
- 6-Phospho-D-gluconate <=> D-Ribulose 5-phosphate. 6-Phospho-D-gluconate + NAD+ <=> D-Ribulose 5-phosphate + CO2 + NADH + H+ (R10221, EC 1.1.1.343). Catalysed by 6-phosphogluconate dehydrogenase: gnd.
- beta-D-Glucose 6-phosphate <=> D-Glucono-1,5-lactone 6-phosphate. beta-D-Glucose 6-phosphate + NAD+ <=> D-Glucono-1,5-lactone 6-phosphate + NADH + H+ (R10907, EC 1.1.1.363). Catalysed by glucose-6-phosphate 1-dehydrogenase: zwf.
- alpha-D-Glucose 6-phosphate <=> beta-D-Fructose 6-phosphate (R02740, EC 5.3.1.9). Catalysed by glucose-6-phosphate isomerase: pgi.
- alpha-D-Glucose 6-phosphate <=> D-Fructose 6-phosphate (R13199, EC 5.3.1.9). Catalysed by glucose-6-phosphate isomerase: pgi.
- D-Glucose 1-phosphate <=> D-Glucose 6-phosphate (R08639, EC 5.4.2.2). Catalysed by phosphoglucomutase: SR908_15865; phosphomannomutase / phosphoglucomutase: SR908_05880.
- D-Glucose 6-phosphate <=> D-Glucose. ATP + D-Glucose <=> ADP + D-Glucose 6-phosphate (R00299, EC 2.7.1.2). Catalysed by glucokinase: glk (SR908_12170).
- D-Glucono-1,5-lactone <=> D-Gluconic acid. D-Glucono-1,5-lactone + H2O <=> D-Gluconic acid (R01519, EC 3.1.1.17). Catalysed by gluconolactonase: SR908_04805.
- D-Gluconic acid <=> 6-Phospho-D-gluconate. ATP + D-Gluconic acid <=> ADP + 6-Phospho-D-gluconate (R01737, EC 2.7.1.12). Catalysed by gluconokinase: SR908_12125.
- D-Glucose <=> D-Glucono-1,5-lactone. D-Glucose + Ubiquinone <=> D-Glucono-1,5-lactone + Ubiquinol (R06620, EC 1.1.5.2). Catalysed by quinoprotein glucose dehydrogenase: SR908_05110, SR908_07240.
- D-Glucose 6-phosphate <=> D-Fructose 6-phosphate (R00771, EC 5.3.1.9). Catalysed by glucose-6-phosphate isomerase: pgi.
- 1D-myo-Inositol 3-phosphate <=> myo-Inositol. 1D-myo-Inositol 3-phosphate + H2O <=> myo-Inositol + Orthophosphate (R01187, EC 3.1.3.25). Catalysed by myo-inositol-1(or 4)-monophosphatase: SR908_05215, SR908_16705.
- myo-Inositol <=> 2,4,6/3,5-Pentahydroxycyclohexanone. myo-Inositol + NAD+ <=> 2,4,6/3,5-Pentahydroxycyclohexanone + NADH + H+ (R01183, EC 1.1.1.18). Catalysed by myo-inositol 2-dehydrogenase / D-chiro-inositol 1-dehydrogenase: SR908_11580.
- L-Homoserine <=> O-Succinyl-L-homoserine. Succinyl-CoA + L-Homoserine <=> CoA + O-Succinyl-L-homoserine (R01777, EC 2.3.1.46). Catalysed by homoserine O-acetyltransferase/O-succinyltransferase: SR908_09160.
- Succinate <=> Succinyl-CoA. ATP + Succinate + CoA <=> ADP + Orthophosphate + Succinyl-CoA (R00405, EC 6.2.1.5). Catalysed by succinyl-CoA synthetase alpha subunit: sucD (SR908_13770); succinyl-CoA synthetase beta subunit: sucC (SR908_13765).
- Succinate <=> Fumarate. Quinone + Succinate <=> Hydroquinone + Fumarate (R02164, EC 1.3.5.1). Catalysed by succinate dehydrogenase flavoprotein subunit: sdhA (SR908_13740); succinate dehydrogenase iron-sulfur subunit: SR908_13745; succinate dehydrogenase cytochrome b subunit: sdhC (SR908_13730); succinate dehydrogenase membrane anchor subunit: sdhD (SR908_13735).
- L-Threonine <=> Glycine. L-Threonine <=> Glycine + Acetaldehyde (R00751, EC 4.1.2.48). Catalysed by threonine aldolase: SR908_11885.
- L-Threonine <=> 2-Oxobutanoate. L-Threonine <=> 2-Oxobutanoate + Ammonia (R00996, EC 4.3.1.19). Catalysed by threonine dehydratase: eutB, SR908_06700, ilvA.
- Fe-coproporphyrin III <=> Coproporphyrin III. Fe-coproporphyrin III + 2 H+ <=> Coproporphyrin III + Fe2+ (R11329, EC 4.99.1.9). Catalysed by protoporphyrin/coproporphyrin ferrochelatase: hemH.
- Aminofructose 6-phosphate <=> Iminoerythrose 4-phosphate. Aminofructose 6-phosphate + D-Ribose 5-phosphate <=> Iminoerythrose 4-phosphate + Sedoheptulose 7-phosphate (R06590, EC 2.2.1.1). Catalysed by transketolase: tkt.
- AMP <=> ADP. ATP + AMP <=> 2 ADP (R00127, EC 2.7.4.3). Catalysed by adenylate kinase: adk (SR908_11745).
- IMP <=> 1-(5'-Phosphoribosyl)-5-formamido-4-imidazolecarboxamide. IMP + H2O <=> 1-(5'-Phosphoribosyl)-5-formamido-4-imidazolecarboxamide (R01127, EC 3.5.4.10). Catalysed by phosphoribosylaminoimidazolecarboxamide formyltransferase / IMP cyclohydrolase: purH (SR908_02175).
- IMP <=> Xanthosine 5'-phosphate. IMP + NAD+ + H2O <=> Xanthosine 5'-phosphate + NADH + H+ (R01130, EC 1.1.1.205). Catalysed by IMP dehydrogenase: guaB (SR908_11055).
- Xanthosine 5'-phosphate <=> Xanthine. Xanthosine 5'-phosphate + Diphosphate <=> Xanthine + 5-Phospho-alpha-D-ribose 1-diphosphate (R02142, EC 2.4.2.22, 2.4.2.8). Catalysed by hypoxanthine phosphoribosyltransferase: SR908_01260; xanthine phosphoribosyltransferase: gpt (SR908_01385).
- Xanthosine 5'-phosphate <=> Xanthosine. Xanthosine 5'-phosphate + H2O <=> Xanthosine + Orthophosphate (R02719, EC 3.1.3.5). Catalysed by 5'-nucleotidase: SR908_11350; 5'/3'-nucleotidase: surE (SR908_03795).
- Xanthosine <=> Xanthine. Xanthosine + Orthophosphate <=> Xanthine + alpha-D-Ribose 1-phosphate (R02297, EC 2.4.2.1). Catalysed by purine-nucleoside phosphorylase: deoD (SR908_11520).
- L-Asparagine <=> L-Aspartate. L-Asparagine + H2O <=> L-Aspartate + Ammonia (R00485, EC 3.5.1.1). Catalysed by L-asparaginase: SR908_01090.
- Sulfate <=> Adenylyl sulfate. ATP + Sulfate <=> Diphosphate + Adenylyl sulfate (R00529, EC 2.7.7.4). Catalysed by bifunctional enzyme CysN/CysC: cysN (SR908_15785); sulfate adenylyltransferase subunit 1: cysN (SR908_03430); sulfate adenylyltransferase subunit 2: cysD (SR908_03435), cysD (SR908_15775).
- N-Acetylornithine <=> L-Ornithine. N-Acetylornithine + H2O <=> Acetate + L-Ornithine (R00669, EC 3.5.1.16). Catalysed by acetylornithine deacetylase: argE (SR908_13335).
- Ethanol <=> Acetaldehyde. Ethanol + NADP+ <=> Acetaldehyde + NADPH + H+ (R00746, EC 1.1.1.2). Catalysed by alcohol dehydrogenase (NADP+): SR908_11610.
- Ethanol <=> Acetaldehyde. Ethanol + NAD+ <=> Acetaldehyde + NADH + H+ (R00754, EC 1.1.1.1). Catalysed by S-(hydroxymethyl)glutathione dehydrogenase / alcohol dehydrogenase: SR908_12420; alcohol dehydrogenase, propanol-preferring: adhP (SR908_05560).
- 5-Phosphoribosylamine <=> 5-Phospho-alpha-D-ribose 1-diphosphate. 5-Phosphoribosylamine + Diphosphate + L-Glutamate <=> L-Glutamine + 5-Phospho-alpha-D-ribose 1-diphosphate + H2O (R01072, EC 2.4.2.14). Catalysed by amidophosphoribosyltransferase: purF (SR908_14025).
- L-Leucine <=> 4-Methyl-2-oxopentanoate. L-Leucine + 2-Oxoglutarate <=> 4-Methyl-2-oxopentanoate + L-Glutamate (R01090, EC 2.6.1.42). Catalysed by branched-chain amino acid aminotransferase: SR908_05595.
- Butanoyl-CoA <=> Crotonoyl-CoA. Butanoyl-CoA + NAD+ <=> Crotonoyl-CoA + NADH + H+ (R01171, EC 1.3.1.44). Catalysed by enoyl-[acyl-carrier protein] reductase / trans-2-enoyl-CoA reductase (NAD+): fabV (SR908_05060).
- alpha-D-Glucose <=> beta-D-Glucose (R01602, EC 5.1.3.3). Catalysed by aldose 1-epimerase: SR908_11370.
- beta-D-Glucose <=> beta-D-Glucose 6-phosphate. ATP + beta-D-Glucose <=> ADP + beta-D-Glucose 6-phosphate (R01600, EC 2.7.1.2). Catalysed by glucokinase: glk.
- Apo-[acyl-carrier protein] <=> Acyl-carrier protein. CoA + Apo-[acyl-carrier protein] <=> Adenosine 3',5'-bisphosphate + Acyl-carrier protein (R01625, EC 2.7.8.7). Catalysed by enterobactin synthetase component D / holo-[acyl-carrier protein] synthase: SR908_12820.
- alpha-D-Glucose <=> alpha-D-Glucose 6-phosphate. ATP + alpha-D-Glucose <=> ADP + alpha-D-Glucose 6-phosphate (R01786, EC 2.7.1.2). Catalysed by glucokinase: glk.
- (S)-3-Hydroxybutanoyl-CoA <=> Acetoacetyl-CoA. (S)-3-Hydroxybutanoyl-CoA + NAD+ <=> Acetoacetyl-CoA + NADH + H+ (R01975, EC 1.1.1.35). Catalysed by 3-hydroxyacyl-CoA dehydrogenase / enoyl-CoA hydratase / 3-hydroxybutyryl-CoA epimerase / enoyl-CoA isomerase: fadB (SR908_02710).
- N-Acetylornithine <=> N-Acetyl-L-glutamate 5-semialdehyde. N-Acetylornithine + 2-Oxoglutarate <=> N-Acetyl-L-glutamate 5-semialdehyde + L-Glutamate (R02283, EC 2.6.1.11). Catalysed by acetylornithine/N-succinyldiaminopimelate aminotransferase: SR908_04985.
- (S)-3-Hydroxybutanoyl-CoA <=> Crotonoyl-CoA. (S)-3-Hydroxybutanoyl-CoA <=> Crotonoyl-CoA + H2O (R03026, EC 4.2.1.17). Catalysed by 3-hydroxyacyl-CoA dehydrogenase / enoyl-CoA hydratase / 3-hydroxybutyryl-CoA epimerase / enoyl-CoA isomerase: fadB.
- 5-Phosphoribosylamine <=> 5'-Phosphoribosylglycinamide. ATP + 5-Phosphoribosylamine + Glycine <=> ADP + Orthophosphate + 5'-Phosphoribosylglycinamide (R04144, EC 6.3.4.13). Catalysed by phosphoribosylamine---glycine ligase: purD (SR908_12040).
- 5'-Phosphoribosylglycinamide <=> 5'-Phosphoribosyl-N-formylglycinamide. 10-Formyltetrahydrofolate + 5'-Phosphoribosylglycinamide <=> Tetrahydrofolate + 5'-Phosphoribosyl-N-formylglycinamide (R04325, EC 2.1.2.2). Catalysed by phosphoribosylglycinamide formyltransferase 1: purN (SR908_01470).
- 5'-Phosphoribosyl-N-formylglycinamide <=> 2-(Formamido)-N1-(5'-phosphoribosyl)acetamidine. ATP + 5'-Phosphoribosyl-N-formylglycinamide + L-Glutamine + H2O <=> ADP + Orthophosphate + 2-(Formamido)-N1-(5'-phosphoribosyl)acetamidine + L-Glutamate (R04463, EC 6.3.5.3). Catalysed by phosphoribosylformylglycinamidine synthase: purL (SR908_11630).
- 2-(Formamido)-N1-(5'-phosphoribosyl)acetamidine <=> Aminoimidazole ribotide. ATP + 2-(Formamido)-N1-(5'-phosphoribosyl)acetamidine <=> ADP + Orthophosphate + Aminoimidazole ribotide (R04208, EC 6.3.3.1). Catalysed by phosphoribosylformylglycinamidine cyclo-ligase: purM (SR908_01465).
- Aminoimidazole ribotide <=> 5-Carboxyamino-1-(5-phospho-D-ribosyl)imidazole. ATP + Aminoimidazole ribotide + HCO3- <=> ADP + Orthophosphate + 5-Carboxyamino-1-(5-phospho-D-ribosyl)imidazole (R07404, EC 6.3.4.18). Catalysed by 5-(carboxyamino)imidazole ribonucleotide synthase: SR908_05475.
- 5-Carboxyamino-1-(5-phospho-D-ribosyl)imidazole <=> 1-(5-Phospho-D-ribosyl)-5-amino-4-imidazolecarboxylate (R07405, EC 5.4.99.18). Catalysed by 5-(carboxyamino)imidazole ribonucleotide mutase: purE (SR908_05470).
- 1-(5-Phospho-D-ribosyl)-5-amino-4-imidazolecarboxylate <=> 1-(5'-Phosphoribosyl)-5-amino-4-(N-succinocarboxamide)-imidazole. ATP + 1-(5-Phospho-D-ribosyl)-5-amino-4-imidazolecarboxylate + L-Aspartate <=> ADP + Orthophosphate + 1-(5'-Phosphoribosyl)-5-amino-4-(N-succinocarboxamide)-imidazole (R04591, EC 6.3.2.6). Catalysed by phosphoribosylaminoimidazole-succinocarboxamide synthase: purC (SR908_05010).
- 1-(5'-Phosphoribosyl)-5-amino-4-(N-succinocarboxamide)-imidazole <=> 1-(5'-Phosphoribosyl)-5-amino-4-imidazolecarboxamide. 1-(5'-Phosphoribosyl)-5-amino-4-(N-succinocarboxamide)-imidazole <=> Fumarate + 1-(5'-Phosphoribosyl)-5-amino-4-imidazolecarboxamide (R04559, EC 4.3.2.2). Catalysed by adenylosuccinate lyase: purB (SR908_02985).
- 1-(5'-Phosphoribosyl)-5-amino-4-imidazolecarboxamide <=> 1-(5'-Phosphoribosyl)-5-formamido-4-imidazolecarboxamide. 10-Formyltetrahydrofolate + 1-(5'-Phosphoribosyl)-5-amino-4-imidazolecarboxamide <=> Tetrahydrofolate + 1-(5'-Phosphoribosyl)-5-formamido-4-imidazolecarboxamide (R04560, EC 2.1.2.3). Catalysed by phosphoribosylaminoimidazolecarboxamide formyltransferase / IMP cyclohydrolase: purH.
- (2S,3S)-3-Hydroxy-2-methylbutanoyl-CoA <=> 2-Methylacetoacetyl-CoA. (2S,3S)-3-Hydroxy-2-methylbutanoyl-CoA + NAD+ <=> 2-Methylacetoacetyl-CoA + NADH + H+ (R04203, EC 1.1.1.35). Catalysed by 3-hydroxyacyl-CoA dehydrogenase / enoyl-CoA hydratase / 3-hydroxybutyryl-CoA epimerase / enoyl-CoA isomerase: fadB.
- (2S,3S)-3-Hydroxy-2-methylbutanoyl-CoA <=> 2-Methylbut-2-enoyl-CoA. (2S,3S)-3-Hydroxy-2-methylbutanoyl-CoA <=> 2-Methylbut-2-enoyl-CoA + H2O (R04204, EC 4.2.1.17). Catalysed by 3-hydroxyacyl-CoA dehydrogenase / enoyl-CoA hydratase / 3-hydroxybutyryl-CoA epimerase / enoyl-CoA isomerase: fadB.
- 2-Octaprenyl-6-methoxy-1,4-benzoquinone <=> 2-Octaprenyl-3-methyl-6-methoxy-1,4-benzoquinone. 2-Octaprenyl-6-methoxy-1,4-benzoquinone + S-Adenosyl-L-methionine <=> 2-Octaprenyl-3-methyl-6-methoxy-1,4-benzoquinone + S-Adenosyl-L-homocysteine (R04990). Catalysed by demethylmenaquinone methyltransferase / 2-methoxy-6-polyprenyl-1,4-benzoquinol methylase: ubiE.
- 2-Octaprenyl-3-methyl-5-hydroxy-6-methoxy-1,4-benzoquinone <=> Ubiquinone-8. 2-Octaprenyl-3-methyl-5-hydroxy-6-methoxy-1,4-benzoquinone + S-Adenosyl-L-methionine <=> Ubiquinone-8 + S-Adenosyl-L-homocysteine (R05614, EC 2.1.1.64). Catalysed by 2-polyprenyl-6-hydroxyphenyl methylase / 3-demethylubiquinone-9 3-methyltransferase: ubiG.
- UDP-glucose <=> D-Glucose 1-phosphate. UTP + D-Glucose 1-phosphate <=> Diphosphate + UDP-glucose (R00289, EC 2.7.7.9). Catalysed by UTP--glucose-1-phosphate uridylyltransferase: galU (SR908_00180).
- D-Fructose <=> D-Fructose 6-phosphate. ATP + D-Fructose <=> ADP + D-Fructose 6-phosphate (R00760, EC 2.7.1.4). Catalysed by fructokinase: SR908_12150.
- UDP-glucose <=> alpha,alpha'-Trehalose 6-phosphate. UDP-glucose + alpha-D-Glucose 6-phosphate <=> UDP + alpha,alpha'-Trehalose 6-phosphate (R02737, EC 2.4.1.15). Catalysed by trehalose 6-phosphate synthase: SR908_03855.
- alpha,alpha'-Trehalose 6-phosphate <=> alpha,alpha-Trehalose. alpha,alpha'-Trehalose 6-phosphate + H2O <=> alpha,alpha-Trehalose + Orthophosphate (R02778, EC 3.1.3.12). Catalysed by trehalose 6-phosphate phosphatase: otsB (SR908_03845).
- Enzyme N6-(dihydrolipoyl)lysine + NAD+ <=> Enzyme N6-(lipoyl)lysine + NADH + H+ (R07618, EC 1.8.1.4). Catalysed by dihydrolipoyl dehydrogenase: lpdA.

Other genes on the map:
- glpE (SR908_12110): thiosulfate sulfurtransferase GlpE [K02439; EC 2.8.1.1]
- plsX (SR908_15365): phosphate acyltransferase PlsX [K03621; EC 2.3.1.274]
- SR908_10730: L-iditol 2-dehydrogenase [K08261; EC 1.1.99.21, 1.1.99.22]
- SR908_02590: nitrilase-related carbon-nitrogen hydrolase [K12251; EC 3.5.1.53]
- SR908_15270: carbon-nitrogen hydrolase [K12251; EC 3.5.1.53]

Modules complete in this genome:
- Valine/isoleucine biosynthesis, pyruvate => valine / 2-oxobutanoate => isoleucine (M00019)
- Shikimate pathway, phosphoenolpyruvate + erythrose-4P => chorismate (M00022)
- Tryptophan biosynthesis, chorismate => tryptophan (M00023)
- Riboflavin biosynthesis, plants and bacteria, GTP => riboflavin/FMN/FAD (M00125)
- Histidine biosynthesis, PRPP => histidine (M00026)
- Ubiquinone biosynthesis, prokaryotes, chorismate (+ polyprenyl-PP) => ubiquinol (M00117)
- Threonine biosynthesis, aspartate => homoserine => threonine (M00018)
- Heme biosynthesis, plants and bacteria, glutamate => heme (M00121)
- Leucine biosynthesis, 2-oxoisovalerate => 2-oxoisocaproate (M00432)
- Siroheme biosynthesis, glutamyl-tRNA => siroheme (M00846)
- dTDP-L-Rha biosynthesis, Glc-1P => dTDP-L-Rha (M00793)
- Achromobactin biosynthesis, serine + citrate => achromobactin (M01058)

Related pathways:
- Glycolysis / Gluconeogenesis; Citrate cycle (TCA cycle); Pentose phosphate pathway; Ascorbate and aldarate metabolism; Mycolic acid biosynthesis; Ubiquinone and other terpenoid-quinone biosynthesis; Arginine biosynthesis; Purine metabolism; Alanine, aspartate and glutamate metabolism; Glycine, serine and threonine metabolism; Monobactam biosynthesis; Cysteine and methionine metabolism; Valine, leucine and isoleucine degradation; Valine, leucine and isoleucine biosynthesis; Lysine biosynthesis; Carbapenem biosynthesis; Histidine metabolism; Tryptophan metabolism; Phenylalanine, tyrosine and tryptophan biosynthesis; Novobiocin biosynthesis; Phenazine biosynthesis; Cyanoamino acid metabolism; Starch and sucrose metabolism; Streptomycin biosynthesis; Polyketide sugar unit biosynthesis; Acarbose and validamycin biosynthesis; Glycerophospholipid metabolism; alpha-Linolenic acid metabolism; Glyoxylate and dicarboxylate metabolism; Butanoate metabolism; Riboflavin metabolism; Pantothenate and CoA biosynthesis; Porphyrin metabolism; Terpenoid backbone biosynthesis; Biosynthesis of various alkaloids; Biosynthesis of various other secondary metabolites; Biosynthesis of various plant secondary metabolites
